Path2Models BMID000000141701: Glucosinolate biosynthesis
Organism: Rickettsia massiliae str. AZT80
3 reactions and 1 gene.
The model assigns no subsystems; reactions are grouped by the KEGG pathway of their KEGG reaction, so a group may be only a fragment of its pathway. Arrows are two-way because the pipeline did not curate directions.

reaction | equation | compartment | EC | gene rule | PMID
L-Valine:2-oxoglutarate aminotransferase | 3-methyl-2-oxobutanoate + L-glutamate ⇌ L-valine zwitterion + 2-oxoglutarate | intracellular | 2.6.1.42, 2.6.1.6 | RMB_05065 | -
L-Isoleucine:2-oxoglutarate aminotransferase | 2-oxoglutarate + L-isoleucine zwitterion ⇌ (S)-3-methyl-2-oxovalerate + L-glutamate | intracellular | 2.6.1.42, 2.6.1.67 | RMB_05065 | -
L-Leucine:2-oxoglutarate aminotransferase | 4-methyl-2-oxopentanoate + L-glutamate ⇌ L-leucine zwitterion + 2-oxoglutarate | intracellular | 2.6.1.42, 2.6.1.6, 2.6.1.67 | RMB_05065 | -